AGORA2 Comamonas aquatica DA1877: Phenylalanine metabolism
Organism: Comamonas aquatica DA1877
11 reactions and 13 genes.

- D-Erythrose 4-phosphate + H2O + Phosphoenolpyruvate => 2-Dehydro-3-deoxy-D-arabino-heptonate 7-phosphate + phosphate in the cytosol. 3-deoxy-D-arabino-heptulosonate 7-phosphate synthetase (EC 4.1.2.15), encoded by (AX13_RS09910 or AX13_RS02825) and unknown genes.
- 2-Dehydro-3-deoxy-D-arabino-heptonate 7-phosphate => 3-Dehydroquinate + phosphate in the cytosol. 3-dehydroquinate synthase (EC 4.2.3.4), encoded by AX13_RS13255.
- 3-Dehydroquinate => 3-Dehydroshikimate + H2O in the cytosol. 3-dehydroquinate dehydratase, irreversible (EC 4.2.1.10), encoded by AX13_RS14930.
- 3-Dehydroshikimate + H+ + NADPH <=> NADP+ + Shikimate in the cytosol. shikimate dehydrogenase (EC 1.1.1.25), encoded by AX13_RS02790.
- ATP + Shikimate => ADP + H+ + Shikimate 5-phosphate in the cytosol. shikimate kinase (EC 2.7.1.71), encoded by AX13_RS13250.
- Phosphoenolpyruvate + Shikimate 5-phosphate <=> 5-O-(1-Carboxyvinyl)-3-phosphoshikimate + phosphate in the cytosol. 3-phosphoshikimate 1-carboxyvinyltransferase (EC 2.5.1.19), encoded by AX13_RS15570.
- 5-O-(1-Carboxyvinyl)-3-phosphoshikimate => chorismate + phosphate in the cytosol. chorismate synthase (EC 4.2.3.5), encoded by AX13_RS07550.
- H2O + 2-Oxopent-4-enoate => 4-Hydroxy-2-oxopentanoate in the cytosol. 2-oxopent-4-enoate hydratase (EC 4.2.1.80), encoded by AX13_RS01490.
- 2-Oxoglutarate + L-phenylalanine <=> L-glutamate + keto-phenylpyruvate in the cytosol. Phenylalanine Transaminase (EC 2.6.1.1, 2.6.1.42, 2.6.1.5, 2.6.1.57, 2.6.1.58, 2.6.1.9), encoded by (unknown gene and AX13_RS04050) or AX13_RS00750.
- H+ + Prephenate => CO2 + H2O + keto-phenylpyruvate in the cytosol. prephenate dehydratase (EC 4.2.1.51), encoded by AX13_RS15580.
- Pyrroloquinoline-quinone + Quinate => 3-Dehydroquinate + Reduced pyrroloquinoline-quinone in the cytosol. Quinate:pyrroloquinoline-quinone 5-oxidoreductase (EC 1.1.99.25), encoded by AX13_RS05680.